KBase model GCF_000013105.1: Lysine degradation
Organism: Moorella thermoacetica ATCC 39073
4 reactions and 4 genes.
The model file names no subsystems; reactions are grouped by the subsystem or pathway that their identifiers have in BiGG, VMH, KEGG or MetaCyc, so a group may be only a fragment of its pathway.

- L-Lysine + H+ -> CO2 + Cadaverine in the cytosol. L-lysine carboxy-lyase (cadaverine-forming) (EC 4.1.1.18), encoded by Moth_0041 and Moth_2265.
- 2-Oxo-6-aminocaproate -> H2O + H+ + delta1-Piperideine-2-carboxylate in the cytosol. 6-Amino-2-oxohexanoate cyclation, no gene assigned.
- L-Lysine <-> L-beta-Lysine in the cytosol. L-Lysine 2,3-aminomutase (EC 5.4.3.2), encoded by Moth_0457.
- H2O + 5-Aminopentanamide -> NH3 + 5-Aminopentanoate in the cytosol. 5-Aminopentanamide amidohydrolase (EC 3.5.1.30), encoded by Moth_2086.

Genes: Moth_0041, Moth_2265, Moth_0457, Moth_2086